Iron uptake and metabolism in an organism or community that the file does not name
Subsystem of SRR9206363.asm1 (Gibbons-Lab/2021_microbiome_course_data), a genome-scale metabolic model of an organism or community that the file does not name. It holds 8 reactions and 3 genes.
The model file names no subsystems; reactions are grouped by the subsystem or pathway that their identifiers have in BiGG, VMH, KEGG or MetaCyc, so a group may be only a fragment of its pathway.

1. Carboxymycobactin secretion  to periplasm (CMCBTFtpp)
   Carboxymycobactin T (R=8 carbon, final carbon is carboxyl group) [cytosol] + H+ [periplasm] -> Carboxymycobactin T (R=8 carbon, final carbon is carboxyl group) [periplasm] + H+ [cytosol]

2. Carboxymycobactin secretion  to extracellular (CMCBTFtex)
   Carboxymycobactin T (R=8 carbon, final carbon is carboxyl group) [periplasm] + H+ [periplasm] -> Carboxymycobactin T (R=8 carbon, final carbon is carboxyl group) [extracellular space] + H+ [cytosol]

3. Iron transport from ferric dicitrate via ABC system  periplasm (FE3DCIT2abcpp)
   ATP [cytosol] + Fe(III)dicitrate [periplasm] + H2O [cytosol] -> ADP [cytosol] + Fe(III)dicitrate [cytosol] + H+ [cytosol] + Phosphate [cytosol]
   Genes: k141_27_59 and k141_97_14

4. Ferric dicitrate chelation (FE3DCITCH)
   2 Citrate + Iron (Fe3+) <-> Fe(III)dicitrate  (cytosol)
   Genes: none (spontaneous)

5. Ferrypioverdine  Pputida specific  Ton dependent transport (FE3PYOVD2tonex)
   Ferrypyoverdine P putida KT2440 specific [extracellular space] + H+ [periplasm] -> Ferrypyoverdine P putida KT2440 specific [periplasm] + H+ [cytosol]

6. Ferrypyoverdine  dissociation reduction  Pputida specific (FE3PYOVDDR2)
   2 Ferrypyoverdine P putida KT2440 specific + Reduced pyrroloquinoline-quinone <-> 2 Fe2+ + 2 H+ + Pyrroloquinoline-quinone + 2 Pyoverdine P putida specific  (periplasm)

7. Pyoverdine export system (PYOVD2tex)
   ATP [cytosol] + H2O [cytosol] + Pyoverdine P putida specific [periplasm] -> ADP [cytosol] + H+ [cytosol] + Phosphate [cytosol] + Pyoverdine P putida specific [extracellular space]
   Genes: k141_107_339

8. Ferripyoverdine complex formation  P putida KT2440 specific (FE3PYOVDL2)
   Iron (Fe3+) + Pyoverdine P putida specific <-> Ferrypyoverdine P putida KT2440 specific  (extracellular space)
   Genes: none (spontaneous)

Genes: k141_27_59, k141_97_14, k141_107_339